Nitrogen metabolism in Staphylococcus aureus subsp. aureus JH9
Subsystem of 359786.13 (emmamglass/PATHGENN), a genome-scale metabolic model of Staphylococcus aureus subsp. aureus JH9. It holds 4 reactions and 13 genes.
The model file names no subsystems; reactions are grouped by the subsystem or pathway that their identifiers have in BiGG, VMH, KEGG or MetaCyc, so a group may be only a fragment of its pathway.
The model names genes by KEGG entries, such as aarg:Aargi30884_09510. These are probably homologs, not this organism's own genes.

1. ATP:carbamate phosphotransferase (rxn01016_c), EC 2.7.2.2
   Carbamate + ATP <-> ADP + Carbamoylphosphate  (cytosol)
   Genes: aarg:Aargi30884_09510 or sad:SAAV_2701 or sau:SA1045 or sah:SaurJH1_1253 or haxi:HAALTHF_04080n or sau:SA1046

2. reduced ferredoxin:dinitrogen oxidoreductase (ATP-hydrolysing) (rxn06874_c), EC 1.18.6.1
   N2 + 8 Reducedferredoxin + 16 H2O + 16 ATP <-> 8 Oxidizedferredoxin + H2 + 16 ADP + 16 Phosphate + 2 NH3 + 6 H+  (cytosol)
   Genes: mfs:MFS40622_1279

3. ethylnitronate:oxygen 2-oxidoreductase (nitrite-forming) (rxn14250_c), EC 1.13.12.16
   Ethylnitronate + O2 + H+ + FMNH2 <-> H2O + FMN + Acetaldehyde + Nitrite  (cytosol)
   Genes: sau:SA0781 or llg:44548918_01433

4. ammonium-hydroxide:NADP+ oxidoreductase (rxn14028_c), EC 1.7.1.4
   3 NADH + 4 H+ + Nitrite -> NH4OH + H2O + 3 NAD  (cytosol)
   Genes: psyt:DSAG12_01131 or sau:SA2188 or sau:SA2187 or tma:TM0754